Path2Models BMID000000141583: Nicotinate and nicotinamide metabolism
Organism: Helicobacter felis (strain ATCC 49179 / NCTC 12436 / CS1)
23 reactions and 15 genes.
The model assigns no subsystems; reactions are grouped by the KEGG pathway of their KEGG reaction, so a group may be only a fragment of its pathway. Arrows are two-way because the pipeline did not curate directions.

reaction | equation | compartment | EC | gene rule | PMID
glycerone phosphate:iminosuccinate alkyltransferase (cyclizing) | Iminoaspartate + glycerone phosphate ⇌ 2 H2O + quinolinate(2-) + phosphate | intracellular | 2.5.1.72 | nadA [HFELIS_13450] or MetaCyc_GHMC_1351_MONOMER | -
Nicotinate-nucleotide:pyrophosphate phosphoribosyltransferase (carboxylating) | 2 H(+) + 5-phosphoribosyl diphosphate + quinolinate(2-) ⇌ diphosphate(3-) + CO(2) + nicotinate beta-D-ribonucleotide | intracellular | 2.4.2.19 | nadC [HFELIS_13460] or MetaCyc_GHMC_1352_MONOMER | -
Nicotinate D-ribonucleotide phosphohydrolase | nicotinate beta-D-ribonucleotide + H2O ⇌ beta-D-ribosylnicotinate + phosphate | intracellular | 3.1.3.5 | surE [HFELIS_05140] | -
ATP:nicotinamide-nucleotide adenylyltransferase | H(+) + nicotinate beta-D-ribonucleotide + ATP ⇌ diphosphate(3-) + deamido-NAD(2-) | intracellular | 2.7.7.1, 2.7.7.18 | nadD [HFELIS_06130] or MetaCyc_GHMC_608_MONOMER | -
deamido-NAD+:ammonia ligase (AMP-forming) | H(+) + diphosphate(3-) + AMP + NAD(+) ⇌ NH4(+) + ATP + deamido-NAD(2-) | intracellular | 6.3.1.5, 6.3.5.1 | nadE [HFELIS_09930] or MetaCyc_GHMC_996_MONOMER | -
Deamido-NAD+:L-glutamine amido-ligase (AMP-forming) | H2O + ATP + deamido-NAD(2-) + L-glutamine zwitterion ⇌ H(+) + diphosphate(3-) + AMP + NAD(+) + L-glutamate | intracellular | 6.3.1.5, 6.3.5.1 | nadE [HFELIS_09930] or MetaCyc_GHMC_996_MONOMER | -
ATP:nicotinamide-nucleotide adenylyltransferase | H(+) + ATP + beta-nicotinamide D-ribonucleotide ⇌ diphosphate(3-) + NAD(+) | intracellular | 2.7.7.1, 2.7.7.18 | nadD [HFELIS_06130] | -
ATP:NAD+ 2'-phosphotransferase | H(+) + NADP(+) + ADP ⇌ ATP + NAD(+) | intracellular | 2.7.1.23 | HFELIS_RS01400 [HFELIS_02980] or MetaCyc_GHMC_279_MONOMER | -
NADPH:NAD+ oxidoreductase | NADPH + NAD(+) ⇌ NADH(2-) + NADP(+) | intracellular | 1.6.1.1, 1.6.1.2 | HFELIS_RS01400 [HFELIS_02980] | -
6-hydroxy-3-succinoylpyridine hydrolase | 2 H(+) + 2 NADH(2-) + dioxygen + 4-(6-hydroxypyridin-3-yl)-4-oxobutanoate ⇌ 4-oxobutanoate + H2O + 2 NAD(+) + pyridine-2,5-diol | intracellular | 1.14.13.163, 3.7.1.- | - | -
2,5-dihydroxypyridine:oxygen 5,6-oxidoreductase | H(+) + N-formylmaleamate ⇌ dioxygen + pyridine-2,5-diol | intracellular | 1.13.11.9 | - | -
L-aspartate:oxygen oxidoreductase | H(+) + hydrogen peroxide + Iminoaspartate ⇌ dioxygen + L-aspartate(1-) | intracellular | 1.4.3.16 | MetaCyc_GHMC_1414_MONOMER | -
NAD+ phosphohydrolase | H2O + NAD(+) ⇌ 2 H(+) + AMP + beta-nicotinamide D-ribonucleotide | intracellular | 3.6.1.22, 3.6.1.9, 6.5.1.2 | - | -
Nicotinamide ribonucleotide phosphohydrolase | H2O + beta-nicotinamide D-ribonucleotide ⇌ beta-nicotinamide D-riboside + phosphate | intracellular | 3.1.3.5 | surE [HFELIS_05140] or MetaCyc_GHMC_502_MONOMER or MetaCyc_GHMC_1032_MONOMER | -
Nicotinamide-D-ribonucleotide amidohydrolase | H2O + beta-nicotinamide D-ribonucleotide ⇌ NH4(+) + nicotinate beta-D-ribonucleotide | intracellular | 3.5.1.42 | - | -
maleamate amidohydrolase | H2O + maleamate ⇌ maleate(2-) + NH4(+) | intracellular | 3.5.1.107 | - | -
Maleate cis-trans-isomerase | fumarate(2-) ⇌ maleate(2-) | intracellular | 5.2.1.1 | - | -
Nicotinamide amidohydrolase | H2O + nicotinamide ⇌ NH4(+) + nicotinate | intracellular | 3.5.1.19 | MetaCyc_GHMC_747_MONOMER | -
Nicotinate D-ribonucleotide:diphosphate phosphoribosyltransferase | H(+) + nicotinate + 5-phosphoribosyl diphosphate ⇌ diphosphate(3-) + nicotinate beta-D-ribonucleotide | intracellular | 2.4.2.11 | - | -
Nicotinamide D-ribonucleotide phosphoribohydrolase | H2O + beta-nicotinamide D-ribonucleotide ⇌ H(+) + nicotinamide + D-ribose 5-phosphate | intracellular | 3.2.2.14 | - | -
NAD nucleosidase, mitochondrial | H2O + NAD(+) ⇌ H(+) + nicotinamide + ADP-D-ribose | intracellular | 3.2.2.5, 3.2.2.6, 3.5.1.- | - | -
NADP+ 2'-phosphohydrolase | H2O + NADP(+) ⇌ NAD(+) + phosphate | intracellular | 3.1.3.- | - | -
N-formylmaleamic acid amidohydrolase | H2O + N-formylmaleamate ⇌ H(+) + formate + maleamate | intracellular | 3.5.1.106 | - | -

Genes: nadA, MetaCyc_GHMC_1351_MONOMER, nadC, MetaCyc_GHMC_1352_MONOMER, surE, nadD, MetaCyc_GHMC_608_MONOMER, nadE, MetaCyc_GHMC_996_MONOMER, MetaCyc_GHMC_502_MONOMER, MetaCyc_GHMC_1032_MONOMER, HFELIS_RS01400, MetaCyc_GHMC_279_MONOMER, MetaCyc_GHMC_1414_MONOMER, MetaCyc_GHMC_747_MONOMER